SRR9220076.asm1 (Gibbons-Lab/2021_microbiome_course_data): Murein Recycling
Organism: an organism or community that the file does not name
38 reactions and 46 genes.
The model file names no subsystems; reactions are grouped by the subsystem or pathway that their identifiers have in BiGG, VMH, KEGG or MetaCyc, so a group may be only a fragment of its pathway.

- D-Alanyl-D-alanine + H2O → 2 D-Alanine in the cytosol. D-alanine-D-alanine dipeptidase (EC 3.4.13.22), encoded by k141_129_6 or k141_30_9.
- H2O + Two disacharide linked murein units, tripeptide crosslinked tetrapeptide (A2pm->D-ala) (middle of chain) → Two linked disacharide tetrapeptide and tripeptide murein units (uncrosslinked, middle of chain) in the periplasm. Murein D,D-endopeptidase (murein3px4p) (periplasm), encoded by k141_144_38 or k141_144_79 or k141_152_62 or k141_264_12 or k141_30_3 or k141_33_48 or k141_38_30.
- Two linked disacharide tetrapeptide and tripeptide murein units (uncrosslinked, middle of chain) → N-Acetyl-D-glucosamine(anhydrous)N-Acetylmuramyl-tripeptide + N-Acetyl-D-glucosamine(anhydrous)N-Acetylmuramyl-tetrapeptide in the periplasm. Murein lytic transglycosylase (murein4p3p) (periplasm), encoded by k141_173_6 or k141_209_61 or k141_247_36 or k141_268_24 or k141_268_97 or k141_271_49 or k141_31_66 or k141_46_5.
- N-Acetyl-D-glucosamine(anhydrous)N-Acetylmuramyl-tripeptide + H2O → L-alanine-D-glutamate-meso-2,6-diaminoheptanedioate + N-Acetyl-D-glucosamine(anhydrous)N-Acetylmuramic acid in the periplasm. N-Acetyl-D-glucosamine(anhydrous)N-Acetylmuramyl-tripeptide amidase (periplasm), encoded by k141_167_104 or k141_247_37 or k141_27_18 or k141_36_23.
- L-alanine-D-glutamate-meso-2,6-diaminoheptanedioate [periplasm] + ATP [cytosol] + H2O [cytosol] → L-alanine-D-glutamate-meso-2,6-diaminoheptanedioate [cytosol] + ADP [cytosol] + H+ [cytosol] + Phosphate [cytosol]. Tripeptide (LalaDgluMdap) transport via ABC system (periplasm), encoded by k141_144_33 or k141_144_34 or k141_144_35 or k141_144_36 or (k141_144_33 and k141_144_34 and k141_144_35 and k141_144_36) or (k141_208_21 and k141_253_30 and k141_253_31 and k141_253_32 and k141_253_33) or (k141_253_29 and k141_253_30 and k141_253_31 and k141_253_32 and k141_253_33).
- L-alanine-D-glutamate-meso-2,6-diaminoheptanedioate + H2O → Meso-2,6-Diaminoheptanedioate + L-alanine-D-glutamate in the cytosol. L-alanyl-gamma-D-glutamyl-meso-diaminopimelate hydrolase, encoded by k141_208_25.
- L-alanine-D-glutamate ⇌ L-alanine-L-glutamate in the cytosol. L-alanyl-gamma-glutamate epimerase (EC 5.1.1.20), encoded by k141_208_26.
- L-alanine-L-glutamate + H2O → L-Alanine + L-Glutamate in the cytosol. L-alanyl-gamma-L-glutamate peptidase (EC 3.4.13.18), encoded by k141_147_36 or k141_167_14 or k141_22_24.
- L-alanine-D-glutamate-meso-2,6-diaminoheptanedioate + ATP + UDP-N-acetylmuramate → ADP + H+ + Phosphate + UDP-N-acetylmuramoyl-L-alanyl-D-gamma-glutamyl-meso-2,6-diaminopimelate in the cytosol. UDP-N-acetylmuramate:L-alanyl-gamma-D-glutamyl-meso-diaminopimelate ligase, encoded by k141_167_38.
- N-Acetyl-D-glucosamine(anhydrous)N-Acetylmuramic acid [periplasm] + H+ [periplasm] → N-Acetyl-D-glucosamine(anhydrous)N-Acetylmuramic acid [cytosol] + H+ [cytosol]. GlcNAc-anhMurNAc transport in via proton symport (periplasm), encoded by k141_30_60.
- N-Acetyl-D-glucosamine(anhydrous)N-Acetylmuramic acid + H2O → N-Acetyl-D-glucosamine + 1,6-anhydrous-N-Acetylmuramate in the cytosol. N-Acetyl-D-glucosamine(anhydrous)N-Acetylmuramyl beta -1,4-N-acetylglucosaminidase, encoded by k141_268_87 or k141_30_30.
- N-Acetyl-D-glucosamine + ATP → N-Acetyl-D-glucosamine 6-phosphate + ADP + H+ in the cytosol. N-acetylglucosamine kinase (EC 2.7.1.59), encoded by k141_268_75.
- 1,6-anhydrous-N-Acetylmuramate + ATP + H2O → N-acetylmuramate 6-phosphate + ADP + H+ in the cytosol. 1,6-anhydrous-N-Acetylmuramate kinase, encoded by k141_264_26.
- N-Acetyl-D-glucosamine(anhydrous)N-Acetylmuramyl-tripeptide [periplasm] + H+ [periplasm] → N-Acetyl-D-glucosamine(anhydrous)N-Acetylmuramyl-tripeptide [cytosol] + H+ [cytosol]. GlcNAc-anhMurNAc tripeptide transport in via proton symport (periplasm), encoded by k141_30_60.
- N-Acetyl-D-glucosamine(anhydrous)N-Acetylmuramyl-tripeptide + H2O → L-alanine-D-glutamate-meso-2,6-diaminoheptanedioate + N-Acetyl-D-glucosamine(anhydrous)N-Acetylmuramic acid in the cytosol. N-Acetyl-D-glucosamine(anhydrous)N-Acetylmuramyl-tripeptide amidase, encoded by k141_247_37 or k141_7_32.
- N-Acetyl-D-glucosamine(anhydrous)N-Acetylmuramyl-tripeptide + H2O → N-Acetyl-D-glucosamine + 1,6-anhydrous-N-Acetylmuramyl-tripeptide in the cytosol. N-Acetyl-D-glucosamine(anhydrous)N-Acetylmuramyl-tripeptide beta -1,4-N-acetylglucosaminidase, encoded by k141_268_87 or k141_30_30.
- 1,6-anhydrous-N-Acetylmuramyl-tripeptide + H2O → L-alanine-D-glutamate-meso-2,6-diaminoheptanedioate + 1,6-anhydrous-N-Acetylmuramate in the cytosol. Anhydrous-N-Acetylmuramyl-tripeptide amidase, encoded by k141_247_37 or k141_7_32.
- N-Acetyl-D-glucosamine(anhydrous)N-Acetylmuramyl-tetrapeptide + H2O → L-alanine-D-glutamate-meso-2,6-diaminoheptanedioate-D-alanine + N-Acetyl-D-glucosamine(anhydrous)N-Acetylmuramic acid in the periplasm. N-Acetyl-D-glucosamine(anhydrous)N-Acetylmuramyl-tetrapeptide amidase (periplasm), encoded by k141_167_104 or k141_247_37 or k141_27_18 or k141_36_23.
- L-alanine-D-glutamate-meso-2,6-diaminoheptanedioate-D-alanine + H2O → L-alanine-D-glutamate-meso-2,6-diaminoheptanedioate + D-Alanine in the periplasm. Tetrapeptide L,D-carboxypeptidase (periplasm), encoded by k141_144_38.
- L-alanine-D-glutamate-meso-2,6-diaminoheptanedioate-D-alanine [periplasm] + ATP [cytosol] + H2O [cytosol] → L-alanine-D-glutamate-meso-2,6-diaminoheptanedioate-D-alanine [cytosol] + ADP [cytosol] + H+ [cytosol] + Phosphate [cytosol]. Tetrapeptide (LalaDgluMdapDala) transport via ABC system (periplasm), encoded by k141_144_33 or k141_144_34 or k141_144_35 or k141_144_36 or (k141_144_33 and k141_144_34 and k141_144_35 and k141_144_36) or (k141_253_30 and k141_253_31 and k141_253_32 and k141_253_33) or (k141_253_29 and k141_253_30 and k141_253_31 and k141_253_32 and k141_253_33).
- L-alanine-D-glutamate-meso-2,6-diaminoheptanedioate-D-alanine + H2O → L-alanine-D-glutamate-meso-2,6-diaminoheptanedioate + D-Alanine in the cytosol. Tetrapeptide L,D-carboxypeptidase, encoded by k141_268_25.
- L-alanine-D-glutamate-meso-2,6-diaminoheptanedioate-D-alanine + ATP + UDP-N-acetylmuramate → ADP + H+ + Phosphate + UDP-N-acetylmuramoyl-L-alanyl-D-gamma-glutamyl-meso-2,6-diaminopimelate-D-alanine in the cytosol. UDP-N-acetylmuramate:L-alanyl-gamma-D-glutamyl-meso-diaminopimelate-D-alanine ligase, encoded by k141_167_38.
- H2O + UDP-N-acetylmuramoyl-L-alanyl-D-gamma-glutamyl-meso-2,6-diaminopimelate-D-alanine → D-Alanine + UDP-N-acetylmuramoyl-L-alanyl-D-gamma-glutamyl-meso-2,6-diaminopimelate in the cytosol. UDP-N-acetylmuramoyl-L-alanyl-D-gamma-glutamyl-meso-2,6-diaminopimelate-D-alanine L,D-carboxypeptidase, encoded by k141_268_25.
- N-Acetyl-D-glucosamine(anhydrous)N-Acetylmuramyl-tetrapeptide + H2O → D-Alanine + N-Acetyl-D-glucosamine(anhydrous)N-Acetylmuramyl-tripeptide in the periplasm. N-Acetyl-D-glucosamine(anhydrous)N-Acetylmuramyl-tetrapeptide L,D-carboxypeptidase (periplasmic), encoded by k141_144_38.
- N-Acetyl-D-glucosamine(anhydrous)N-Acetylmuramyl-tetrapeptide [periplasm] + H+ [periplasm] → N-Acetyl-D-glucosamine(anhydrous)N-Acetylmuramyl-tetrapeptide [cytosol] + H+ [cytosol]. GlcNAc-anhMurNAc tetrapeptide transport in via proton symport (periplasm), encoded by k141_30_60.
- N-Acetyl-D-glucosamine(anhydrous)N-Acetylmuramyl-tetrapeptide + H2O → L-alanine-D-glutamate-meso-2,6-diaminoheptanedioate-D-alanine + N-Acetyl-D-glucosamine(anhydrous)N-Acetylmuramic acid in the cytosol. N-Acetyl-D-glucosamine(anhydrous)N-Acetylmuramyl-tetrapeptide amidase, encoded by k141_247_37 or k141_7_32.
- N-Acetyl-D-glucosamine(anhydrous)N-Acetylmuramyl-tetrapeptide + H2O → D-Alanine + N-Acetyl-D-glucosamine(anhydrous)N-Acetylmuramyl-tripeptide in the cytosol. N-Acetyl-D-glucosamine(anhydrous)N-Acetylmuramyl-tetrapeptide L,D-carboxypeptidase, encoded by k141_268_25.
- N-Acetyl-D-glucosamine(anhydrous)N-Acetylmuramyl-tetrapeptide + H2O → N-Acetyl-D-glucosamine + 1,6-anhydrous-N-Acetylmuramyl-tetrapeptide in the cytosol. N-Acetyl-D-glucosamine(anhydrous)N-Acetylmuramyl-tetrapeptide beta -1,4-N-acetylglucosaminidase, encoded by k141_268_87 or k141_30_30.
- 1,6-anhydrous-N-Acetylmuramyl-tetrapeptide + H2O → L-alanine-D-glutamate-meso-2,6-diaminoheptanedioate-D-alanine + 1,6-anhydrous-N-Acetylmuramate in the cytosol. Anhydrous-N-Acetylmuramyl-tetrapeptide amidase, encoded by k141_247_37 or k141_7_32.
- 1,6-anhydrous-N-Acetylmuramyl-tetrapeptide + H2O → D-Alanine + 1,6-anhydrous-N-Acetylmuramyl-tripeptide in the cytosol. Anhydrous-N-Acetylmuramyl-tetrapeptide L,D-carboxypeptidase, encoded by k141_268_25.
- H2O + Two disacharide linked murein units, pentapeptide crosslinked tetrapeptide (A2pm->D-ala) (middle of chain) → Two linked disacharide pentapeptide and tetrapeptide murein units (uncrosslinked, middle of chain) in the periplasm. Murein D,D-endopeptidase (murein5px4p) (periplasm), encoded by k141_144_38 or k141_144_79 or k141_152_62 or k141_264_12 or k141_30_3 or k141_33_48 or k141_38_30.
- H2O + Three disacharide linked murein units (tetrapeptide crosslinked tetrapeptide (A2pm->D-ala) & tetrapeptide corsslinked tetrapeptide (A2pm->D-ala)) (middle of chain) → Three disacharide linked murein units (tetrapeptide crosslinked tetrapeptide (A2pm->D-ala), one uncrosslinked tetrapaptide) (middle of chain) in the periplasm. Murein D,D-endopeptidase (murein4px4px4p) (periplasm), encoded by k141_144_38 or k141_144_79 or k141_152_62 or k141_264_12 or k141_30_3 or k141_33_48 or k141_38_30.
- Three disacharide linked murein units (tetrapeptide crosslinked tetrapeptide (A2pm->D-ala), one uncrosslinked tetrapaptide) (middle of chain) → N-Acetyl-D-glucosamine(anhydrous)N-Acetylmuramyl-tetrapeptide + Two disacharide linked murein units, tetrapeptide corsslinked tetrapeptide (A2pm->D-ala) (middle of chain) in the periplasm. Murein lytic transglycosylase (murein4px4p4p) (periplasm), encoded by k141_173_6 or k141_209_61 or k141_247_36 or k141_268_24 or k141_268_97 or k141_271_49 or k141_31_66 or k141_46_5.
- H2O + Two disacharide linked murein units, tetrapeptide corsslinked tetrapeptide (A2pm->D-ala) (middle of chain) → Two linked disacharide tetrapeptide murein units (uncrosslinked, middle of chain) in the periplasm. Murein D,D-endopeptidase (murein4px4p) (periplasm), encoded by k141_144_38 or k141_144_79 or k141_152_62 or k141_264_12 or k141_30_3 or k141_33_48 or k141_38_30.
- Two linked disacharide tetrapeptide murein units (uncrosslinked, middle of chain) → 2 N-Acetyl-D-glucosamine(anhydrous)N-Acetylmuramyl-tetrapeptide in the periplasm. Murein lytic transglycosylase (murein4p4p) (periplasm), encoded by k141_173_6 or k141_209_61 or k141_247_36 or k141_268_24 or k141_268_97 or k141_271_49 or k141_31_66 or k141_46_5.
- H2O + Two disacharide linked murein units, tripeptide crosslinked tripeptide (A2pm->A2pm) (middle of chain) → Two linked disacharide tripeptide murein units (uncrosslinked, middle of chain) in the periplasm. Murein L,D-endopeptidase (murein3px3p) (periplasm), encoded by k141_152_62 or k141_186_13 or k141_254_24 or k141_33_48.
- Two linked disacharide tripeptide murein units (uncrosslinked, middle of chain) → 2 N-Acetyl-D-glucosamine(anhydrous)N-Acetylmuramyl-tripeptide in the periplasm. Murein lytic transglycosylase (murein3p3p) (periplasm), encoded by k141_173_6 or k141_209_61 or k141_247_36 or k141_268_24 or k141_268_97 or k141_271_49 or k141_31_66 or k141_46_5.
- H2O + Two disacharide linked murein units, pentapeptide corsslinked tripeptide (A2pm->A2pm) (middle of chain) → Two linked disacharide pentapeptide and tripeptide murein units (uncrosslinked, middle of chain) in the periplasm. Murein L,D-endopeptidase (murein5px3p) (periplasm), encoded by k141_152_62 or k141_186_13 or k141_254_24 or k141_33_48.